One subsystem of 180_genome (pavan-kumar-s/community_modelling), a genome-scale metabolic model of an organism or community that the file does not name: 7 reactions and 1 gene.

reaction | equation | compartment | EC | gene rule | PMID
Acetamide amidohydrolase | H2O + Acetamide -> NH3 + Acetate | cytosol | 3.5.1.4 | NODE_1_909161_907710 | -
2-phenylacetamide amidohydrolase | H2O + H+ + 2-Phenylacetamide -> NH3 + PACT | cytosol | 3.5.1.4 | NODE_1_909161_907710 | -
Indole-3-acetamide amidohydrolase | H2O + Indole-3-acetamide -> NH3 + Indoleacetate | cytosol | 3.5.1.4 | NODE_1_909161_907710 | -
4-Guanidinobutanamide amidohydrolase | H2O + 4-Guanidinobutanamide -> NH3 + 4-Guanidinobutanoate | cytosol | 3.5.1.4 | NODE_1_909161_907710 | -
AMID5 | H2O + Acrylamide -> NH3 + Acrylate | cytosol | 3.5.1.4 | NODE_1_909161_907710 | -
Acylamide aminohydrolase | H2O + Benzamide -> NH3 + Benzoate | cytosol | 3.5.1.4 | NODE_1_909161_907710 | -
Monocarboxylic acid amide amidohydrolase | H2O + Monocarboxylic acid amide -> NH3 + Carboxylic acid | cytosol | 3.5.1.4 | NODE_1_909161_907710 | -

Subsystem: acrylonitrile degradation I